# alpha-Linolenic acid metabolism - Aeromonas salmonicida O23A
KEGG pathway aeo00592
Organism: Aeromonas salmonicida O23A (Prokaryotes > Bacteria > other Gammaproteobacteria > Aeromonas)
Projected from a reference pathway through KEGG orthologs, so not all of it need apply to this organism.
Class: Metabolism > Lipid metabolism

## Reactions
* 3-Oxo-OPC8-CoA => OPC6-CoA. OPC6-CoA + Acetyl-CoA <=> CoA + 3-Oxo-OPC8-CoA (R07891, EC 2.3.1.16). Catalysed by acetyl-CoA acyltransferase: O23A_p1312, O23A_p3752.
* 3-Oxo-OPC6-CoA => OPC4-CoA. OPC4-CoA + Acetyl-CoA <=> CoA + 3-Oxo-OPC6-CoA (R07895, EC 2.3.1.16). Catalysed by acetyl-CoA acyltransferase: O23A_p1312, O23A_p3752.
* 3-Oxo-OPC4-CoA => (+)-7-Isojasmonic acid CoA. (+)-7-Isojasmonic acid CoA + Acetyl-CoA <=> CoA + 3-Oxo-OPC4-CoA (R07899, EC 2.3.1.16). Catalysed by acetyl-CoA acyltransferase: O23A_p1312, O23A_p3752.
